. (ModelSEED/MicrobiomeNotebooks): Riboflavin metabolism
Organism: Alistipes putredinis DSM 17216
10 reactions and 7 genes.
The model file names no subsystems; reactions are grouped by the subsystem or pathway that their identifiers have in BiGG, VMH, KEGG or MetaCyc, so a group may be only a fragment of its pathway.

reaction | equation | compartment | EC | gene rule | PMID
rxn05040_c0: D-ribulose 5-phosphate formate-lyase (L-3,4-dihydroxybutan-2-one 4-phosphate-forming) | D-Ribulose5-phosphate => Formate + H+ + 3-4-dihydroxy-2-butanone4-phosphate | cytosol | 4.1.99.12 | MDNHKG_06735 or MDNHKG_10650 | -
rxn03080_c0: 5-amino-6-(D-ribitylamino)uracil butanedionetransferase | 4--1-D-Ribitylamino-5-aminouracil + 3-4-dihydroxy-2-butanone4-phosphate => 2 H2O + Phosphate + H+ + 6-7-Dimethyl-8--1-D-ribityllumazine | cytosol | 2.5.1.78 | MDNHKG_00425 | -
rxn00048_c0: 6,7-Dimethyl-8-(1-D-ribityl)lumazine:6,7-dimethyl-8-(1-D-ribityl)lumazine 2,3-butanediyltransferase | H+ + 2 6-7-Dimethyl-8--1-D-ribityllumazine => Riboflavin + 4--1-D-Ribitylamino-5-aminouracil | cytosol | 2.5.1.9 | MDNHKG_03570 | -
rxn00392_c0: ATP:riboflavin 5'-phosphotransferase | ATP + Riboflavin <=> ADP + FMN + H+ | cytosol | 2.7.1.26 | MDNHKG_03340 or MDNHKG_07545 | -
rxn00122_c0: ATP:FMN adenylyltransferase | ATP + FMN => PPi + FAD | cytosol | 2.7.7.2 | MDNHKG_03340 or MDNHKG_07545 | -
rxn00300_c0: GTP 7,8-8,9-dihydrolase (diphosphate-forming) | 3 H2O + GTP => PPi + Formate + 3 H+ + 2,5-Diamino-6-(5'-phosphoribosylamino)-4-pyrimidineone | cytosol | 3.5.4.25 | MDNHKG_06735 | -
rxn10504_c0: 2,5-diamino-6-(5-phospho-D-ribitylamino)pyrimidin-4(3H)-one:NAD+ 1'-oxidoreductase | NADH + H+ + 2,5-Diamino-6-(5'-phosphoribosylamino)-4-pyrimidineone <=> NAD + 2,5-diamino-6-ribitylamino-4(3H)-pyrimidinone 5'-phosphate | cytosol | 1.1.1.302 | MDNHKG_07405 | -
rxn02475_c0: 2,5-Diamino-6-hydroxy-4-(5-phosphoribosylamino)-pyrimidine 2-aminohydrolase | H2O + H+ + 2,5-Diamino-6-(5'-phosphoribosylamino)-4-pyrimidineone => 5-Amino-6--5-phosphoribosylaminouracil + NH3 | cytosol | 3.5.4.26 | - | -
rxn02474_c0: 5-amino-6-(5-phosphoribitylamino)uracil:NADP+ 1'-oxidoreductase | NADPH + H+ + 5-Amino-6--5-phosphoribosylaminouracil => NADP + 5-Amino-6--5-phosphoribitylaminouracil | cytosol | 1.1.1.193 | - | -
rxn05039_c0: pyrimidine phosphatase | 5-Amino-6--5-phosphoribitylaminouracil + H2O => Phosphate + 4--1-D-Ribitylamino-5-aminouracil | cytosol | 3.1.3.-, 3.1.3.104 | - | -